One subsystem of Lactobacillus paracasei subsp. paracasei Lpp226 (Tjmoutinho/Lactobacillus), a genome-scale metabolic model of Lacticaseibacillus paracasei subsp. paracasei Lpp226: 8 reactions and 14 genes.
The model file names no subsystems; reactions are grouped by the subsystem or pathway that their identifiers have in BiGG, VMH, KEGG or MetaCyc, so a group may be only a fragment of its pathway.

1. rxn02313, EC 1.1.1.-
   NADPH + H+ + L-Sorbose 1P ⇌ NADP + Sorbitol 6-phosphate  (cytosol)
   Genes: 1256226_._3_._peg_._1382

2. D-sorbitol-6-phosphate:NAD 2-oxidoreductase, EC 1.1.1.140
   NAD + Sorbitol 6-phosphate ⇌ NADH + H+ + D-fructose-6-phosphate  (cytosol)
   Genes: 1256226_._3_._peg_._1393 or 1256226_._3_._peg_._1393

3. ATP:6-deoxy-L-galactose 1-phosphotransferase, EC 2.7.1.52
   ATP + L-Fucose ⇌ ADP + H+ + L-Fucose 1-phosphate  (cytosol)
   Genes: 1256226_._3_._peg_._811

4. ATP:D-fructose 1-phosphotransferase, EC 2.7.1.3
   ATP + D-Fructose ⇌ ADP + H+ + D-fructose-1-phosphate  (cytosol)
   Genes: 1256226_._3_._peg_._1615

5. ATP:D-fructose-1-phosphate 6-phosphotransferase, EC 2.7.1.56
   ATP + D-fructose-1-phosphate ⇌ ADP + H+ + D-fructose-1,6-bisphosphate  (cytosol)
   Genes: ((1256226_._3_._peg_._1134 or 1256226_._3_._peg_._155) and 1256226_._3_._peg_._811) or (1256226_._3_._peg_._167 or 1256226_._3_._peg_._2877)

6. D-Fructose 1-phosphate D-glyceraldehyde-3-phosphate-lyase, EC 4.1.2.13
   D-fructose-1-phosphate ⇌ Glycerone-phosphate + D-Glyceraldehyde  (cytosol)
   Genes: 1256226_._3_._peg_._1301 or 1256226_._3_._peg_._2553

7. L-Rhamnulose-1-phosphate lactaldehyde-lyase, EC 4.1.2.19
   L-Rhamnulose 1-phosphate ⇌ Glycerone-phosphate + L-Lactaldehyde  (cytosol)
   Genes: 1256226_._3_._peg_._1223 or 1256226_._3_._peg_._2898

8. D-Mannose 6-phosphate 1,6-phosphomutase, EC 5.4.2.8
   D-mannose-6-phosphate ⇌ D-Mannose1-phosphate  (cytosol)
   Genes: 1256226_._3_._peg_._963 or 1256226_._3_._peg_._964

Genes: 1256226_._3_._peg_._1134, 1256226_._3_._peg_._155, 1256226_._3_._peg_._811, 1256226_._3_._peg_._167, 1256226_._3_._peg_._2877, 1256226_._3_._peg_._1393, 1256226_._3_._peg_._1382, 1256226_._3_._peg_._1615, 1256226_._3_._peg_._1301, 1256226_._3_._peg_._2553, 1256226_._3_._peg_._1223, 1256226_._3_._peg_._2898, 1256226_._3_._peg_._963, 1256226_._3_._peg_._964

Subsystem: Fructose and mannose metabolism